One subsystem of AGORA2 Enterococcus faecalis TX1337RF, a genome-scale metabolic model of Enterococcus faecalis TX1337RF, version 2.01: 4 reactions and 4 genes.

1. Dimethylallyltranstransferase, EC 2.5.1.1
   Dimethylallyl diphosphate + Isopentenyl diphosphate => Geranyl diphosphate + Diphosphate  (cytosol)
   Genes: unknown genes and HMPREF1345_RS06700 and unknown gene

2. Geranyltranstransferase, EC 2.5.1.10
   Geranyl diphosphate + Isopentenyl diphosphate => Farnesyl diphosphate + Diphosphate  (cytosol)
   Genes: unknown gene and HMPREF1345_RS06700 and unknown genes

3. Farnesyltranstransferase, EC 2.5.1.29
   Farnesyl diphosphate + Isopentenyl diphosphate => 2-trans,6-trans,10-trans-geranylgeranyl diphosphate(3-) + Diphosphate  (cytosol)
   Genes: HMPREF1345_RS07745 or HMPREF1345_RS07750

4. Farnesyltranstransferase (Trans, Trans, Cis-Geranylgeranyl Diphosphate-Generating), EC 2.5.1.-
   Farnesyl diphosphate + Isopentenyl diphosphate => Diphosphate + trans,trans,cis-Geranylgeranyl diphosphate  (cytosol)
   Genes: HMPREF1345_RS15570

Genes: HMPREF1345_RS06700, HMPREF1345_RS07745, HMPREF1345_RS07750, HMPREF1345_RS15570

Subsystem: Cholesterol metabolism